One subsystem of Lreu_ca_standardlized (Lactobacillus_reuteri_MM41A_GEM), a genome-scale metabolic model of Limosilactobacillus reuteri: 16 reactions and 12 genes.
The model file names no subsystems; reactions are grouped by the subsystem or pathway that their identifiers have in BiGG, VMH, KEGG or MetaCyc, so a group may be only a fragment of its pathway.

1. 4-aminobutyrate transaminase, EC 2.6.1.19
   4-Aminobutanoate + 2-Oxoglutarate -> L-Glutamate + Succinic semialdehyde  (cytosol)
   Genes: G_MBLCLPDI_00215

2. Glutamate 5-kinase, EC 2.7.2.11
   ATP + L-Glutamate -> ADP + L-Glutamate 5-phosphate  (cytosol)
   Genes: G_MBLCLPDI_00376

3. Glutamate-5-semialdehyde dehydrogenase, EC 1.2.1.41
   L-Glutamate 5-phosphate + H+ + NADPH -> L-Glutamate 5-semialdehyde + NADP+ + Phosphate  (cytosol)
   Genes: G_MBLCLPDI_00375

4. L-glutamate 5-semialdehyde dehydratase (spontaneous)
   L-Glutamate 5-semialdehyde -> 1-Pyrroline-5-carboxylate + H2O + H+  (cytosol)
   Genes: unknown gene

5. Pyrroline-5-carboxylate reductase, EC 1.5.1.2
   1-Pyrroline-5-carboxylate + 2 H+ + NADPH -> NADP+ + L-Proline  (cytosol)
   Genes: G_MBLCLPDI_00035 or G_MBLCLPDI_00374

6. Pyrroline-5-carboxylate reductase(nadh), EC 1.5.1.2, 1.5.99.8
   1-Pyrroline-5-carboxylate + 2 H+ + NADH -> NAD+ + L-Proline  (cytosol)
   Genes: G_MBLCLPDI_00374

7. Succinate-semialdehyde dehydrogenase (NAD), EC 1.2.1.16, 1.2.1.24
   H2O + NAD+ + Succinic semialdehyde -> 2 H+ + NADH + Succinate  (cytosol)
   Genes: G_MBLCLPDI_00036

8. Succinate-semialdehyde dehydrogenase (NADP), EC 1.2.1.16, 1.2.1.79
   H2O + NADP+ + Succinic semialdehyde -> 2 H+ + NADPH + Succinate  (cytosol)
   Genes: G_MBLCLPDI_00036

9. Carbamoyl-phosphate synthase (glutamine-hydrolysing), EC 6.3.5.5
   2 ATP + L-Glutamine + H2O + Bicarbonate -> 2 ADP + Carbamoyl phosphate + L-Glutamate + 2 H+ + Phosphate  (cytosol)
   Genes: G_MBLCLPDI_01018 or (G_MBLCLPDI_00090 and G_MBLCLPDI_00091)

10. Ornithine carbamoyltransferase, EC 2.1.3.3
   Carbamoyl phosphate + Ornithine <-> L-Citrulline + H+ + Phosphate  (cytosol)
   Genes: G_MBLCLPDI_00468

11. Argininosuccinate synthase, EC 6.3.4.5
   L-Aspartate + ATP + L-Citrulline -> AMP + N(omega)-(L-Arginino)succinate + H+ + Diphosphate  (cytosol)
   Genes: G_MBLCLPDI_00819

12. Argininosuccinate lyase, EC 4.3.2.1
   N(omega)-(L-Arginino)succinate <-> L-Arginine + Fumarate  (cytosol)
   Genes: G_MBLCLPDI_00820

13. 5-methylthioribose kinase, EC 2.7.1.100
   5-Methylthio-D-ribose + ATP -> 5-Methylthio-5-deoxy-D-ribose 1-phosphate + ADP + H+  (cytosol)

14. 5-methylthioribose-1-phosphate isomerase, EC 5.3.1.23
   5-Methylthio-5-deoxy-D-ribose 1-phosphate <-> 5-Methylthio-5-deoxy-D-ribulose 1-phosphate  (cytosol)

15. 5-Methylthio-5-deoxy-D-ribulose 1-phosphate dehydratase, EC 4.2.1.109
   5-Methylthio-5-deoxy-D-ribulose 1-phosphate -> 2,3-diketo-5-methylthio-1-phosphopentane + H2O  (cytosol)

16. 2,3-diketo-5-methylthio-1-phosphopentane degradation reaction
   2,3-diketo-5-methylthio-1-phosphopentane + 3 H2O + 2 NAD+ -> 2-keto-4-methylthiobutyrate + Formate + 4 H+ + 2 NADH + Phosphate  (cytosol)

Genes: G_MBLCLPDI_00215, G_MBLCLPDI_00820, G_MBLCLPDI_00819, G_MBLCLPDI_01018, G_MBLCLPDI_00090, G_MBLCLPDI_00091, G_MBLCLPDI_00375, G_MBLCLPDI_00376, G_MBLCLPDI_00468, G_MBLCLPDI_00035, G_MBLCLPDI_00374, G_MBLCLPDI_00036

Subsystem: Arginine and proline metabolism